A KEGG organism pathway
Organism: Acinetobacter baumannii AB307-0294 (Prokaryotes > Bacteria > other Gammaproteobacteria > Acinetobacter) (part 1 of 2)
The steps and any description are KEGG's general ones. This genome's genes are matched to them by orthology.

Reaction sequence 1
Step 1: Benzoate <=> (1R,6S)-1,6-Dihydroxycyclohexa-2,4-diene-1-carboxylate. Benzoate + NADH + H+ + Oxygen <=> (1R,6S)-1,6-Dihydroxycyclohexa-2,4-diene-1-carboxylate + NAD+ (R05621, EC 1.14.12.10). Catalysed by benzoate/toluate 1,2-dioxygenase subunit alpha: cbdA (ABBFA_02333); benzoate/toluate 1,2-dioxygenase subunit beta: cbdB_2 (ABBFA_02334); benzoate/toluate 1,2-dioxygenase reductase component: benC (ABBFA_02335).
Step 2: (1R,6S)-1,6-Dihydroxycyclohexa-2,4-diene-1-carboxylate <=> Catechol. (1R,6S)-1,6-Dihydroxycyclohexa-2,4-diene-1-carboxylate + NAD+ <=> Catechol + NADH + CO2 + H+ (R00813, EC 1.3.1.25). Catalysed by dihydroxycyclohexadiene carboxylate dehydrogenase: lvr (ABBFA_02336).
Step 3: New starting compound: Toluate <=> cis-1,2-Dihydroxy-4-methylcyclohexa-3,5-diene-1-carboxylate. Toluate + Oxygen + NADH + H+ <=> cis-1,2-Dihydroxy-4-methylcyclohexa-3,5-diene-1-carboxylate + NAD+ (R05290, EC 1.14.12.-). Catalysed by benzoate/toluate 1,2-dioxygenase subunit alpha: cbdA; benzoate/toluate 1,2-dioxygenase subunit beta: cbdB_2; benzoate/toluate 1,2-dioxygenase reductase component: benC.
Step 4: cis-1,2-Dihydroxy-4-methylcyclohexa-3,5-diene-1-carboxylate <=> 4-Methylcatechol. cis-1,2-Dihydroxy-4-methylcyclohexa-3,5-diene-1-carboxylate + NAD+ <=> 4-Methylcatechol + CO2 + NADH + H+ (R05292, EC 1.3.1.67). Catalysed by dihydroxycyclohexadiene carboxylate dehydrogenase: lvr.
Step 5: New starting compound: o-Toluate <=> 1,2-Dihydroxy-6-methylcyclohexa-3,5-dienecarboxylate. o-Toluate + Oxygen + NADH + H+ <=> 1,2-Dihydroxy-6-methylcyclohexa-3,5-dienecarboxylate + NAD+ (R05428, EC 1.14.12.-). Catalysed by benzoate/toluate 1,2-dioxygenase subunit alpha: cbdA; benzoate/toluate 1,2-dioxygenase subunit beta: cbdB_2; benzoate/toluate 1,2-dioxygenase reductase component: benC.
Step 6: 1,2-Dihydroxy-6-methylcyclohexa-3,5-dienecarboxylate <=> 2,3-Dihydroxytoluene. 1,2-Dihydroxy-6-methylcyclohexa-3,5-dienecarboxylate + NAD+ <=> 2,3-Dihydroxytoluene + NADH + CO2 + H+ (R05314, EC 1.3.1.68). Catalysed by dihydroxycyclohexadiene carboxylate dehydrogenase: lvr.
Step 7: New starting compound: m-Methylbenzoate <=> 1,6-Dihydroxy-5-methylcyclohexa-2,4-dienecarboxylate. m-Methylbenzoate + NADH + Oxygen + H+ <=> 1,6-Dihydroxy-5-methylcyclohexa-2,4-dienecarboxylate + NAD+ (R05665, EC 1.14.12.-). Catalysed by benzoate/toluate 1,2-dioxygenase subunit alpha: cbdA; benzoate/toluate 1,2-dioxygenase subunit beta: cbdB_2; benzoate/toluate 1,2-dioxygenase reductase component: benC.
Step 8: 1,6-Dihydroxy-5-methylcyclohexa-2,4-dienecarboxylate <=> 2,3-Dihydroxytoluene. 1,6-Dihydroxy-5-methylcyclohexa-2,4-dienecarboxylate + NAD+ <=> 2,3-Dihydroxytoluene + CO2 + NADH + H+ (R05309, EC 1.3.1.-). Catalysed by dihydroxycyclohexadiene carboxylate dehydrogenase: lvr.

Reaction sequence 2
Step 1: Oxaloacetate + Propanoyl-CoA <=> 2-Methylcitrate. 2-Methylcitrate + CoA <=> Propanoyl-CoA + Oxaloacetate + H2O (R00931, EC 2.3.3.5). Catalysed by 2-methylcitrate synthase: prpC (ABBFA_03406).
Step 2: 2-Methylcitrate <=> 2-Methyl-trans-aconitate. 2-Methylcitrate <=> 2-Methyl-trans-aconitate + H2O (R11263, EC 4.2.1.117). Catalysed by 2-methylcitrate dehydratase (2-methyl-trans-aconitate forming): acnA_2 (ABBFA_03405).
Step 3: 2-Methyl-trans-aconitate <=> (Z)-But-2-ene-1,2,3-tricarboxylate (R11264, EC 5.3.3.-). Catalysed by 2-methylaconitate isomerase: mii (ABBFA_00706).
Step 4: (Z)-But-2-ene-1,2,3-tricarboxylate <=> (2S,3R)-3-Hydroxybutane-1,2,3-tricarboxylate. (2S,3R)-3-Hydroxybutane-1,2,3-tricarboxylate <=> (Z)-But-2-ene-1,2,3-tricarboxylate + H2O (R04425, EC 4.2.1.99). Catalysed by aconitate hydratase 2 / 2-methylisocitrate dehydratase: acnB (ABBFA_01318); aconitate hydratase A / 2-methylisocitrate dehydratase: acnA_1 (ABBFA_02976).
Step 5: (2S,3R)-3-Hydroxybutane-1,2,3-tricarboxylate <=> Succinate. (2S,3R)-3-Hydroxybutane-1,2,3-tricarboxylate <=> Pyruvate + Succinate (R00409, EC 4.1.3.30). Catalysed by isocitrate/methylisocitrate lyase: ABBFA_02579; methylisocitrate lyase: prpB (ABBFA_03407).
Step 6: Succinate <=> Fumarate. Quinone + Succinate <=> Hydroquinone + Fumarate (R02164, EC 1.3.5.1). Catalysed by succinate dehydrogenase flavoprotein subunit: sdhA_1 (ABBFA_00758); succinate dehydrogenase iron-sulfur subunit: sdhB (ABBFA_00759); succinate dehydrogenase cytochrome b subunit: sdhC (ABBFA_00756); succinate dehydrogenase membrane anchor subunit: sdhD (ABBFA_00757).
Step 7: Fumarate <=> (S)-Malate. (S)-Malate <=> Fumarate + H2O (R01082, EC 4.2.1.2). Catalysed by fumarate hydratase, class I: fumB (ABBFA_03027); fumarate hydratase, class II: fumC (ABBFA_01439).
Step 8: (S)-Malate <=> Oxaloacetate. (S)-Malate + NAD+ <=> Oxaloacetate + NADH + H+ (R00342, EC 1.1.1.37). Catalysed by malate dehydrogenase: mdh_1 (ABBFA_00494). Alternatively: (S)-Malate + Quinone <=> Oxaloacetate + Hydroquinone (R00361, EC 1.1.5.4). Catalysed by malate dehydrogenase (quinone): mqo (ABBFA_02662).

Reaction sequence 3
Step 1: D-Fructose 6-phosphate + D-Glyceraldehyde 3-phosphate <=> D-Erythrose 4-phosphate + D-Xylulose 5-phosphate (R01067, EC 2.2.1.1). Catalysed by transketolase: tktA (ABBFA_01933), dxs_2 (ABBFA_02616), tktB (ABBFA_02617).
Step 2: D-Erythrose 4-phosphate + D-Fructose 6-phosphate <=> Sedoheptulose 7-phosphate + D-Glyceraldehyde 3-phosphate. Sedoheptulose 7-phosphate + D-Glyceraldehyde 3-phosphate <=> D-Erythrose 4-phosphate + D-Fructose 6-phosphate (R08575, EC 2.2.1.2). Catalysed by transaldolase: tal (ABBFA_01389).
Step 3: Sedoheptulose 7-phosphate + D-Glyceraldehyde 3-phosphate <=> D-Ribose 5-phosphate + D-Xylulose 5-phosphate (R01641, EC 2.2.1.1). Catalysed by transketolase: tktA, dxs_2, tktB.
Step 4: D-Xylulose 5-phosphate <=> D-Ribulose 5-phosphate. D-Ribulose 5-phosphate <=> D-Xylulose 5-phosphate (R01529, EC 5.1.3.1). Catalysed by ribulose-phosphate 3-epimerase: rpe (ABBFA_02888).
Step 5: D-Ribulose 5-phosphate <=> D-Ribose 5-phosphate. D-Ribose 5-phosphate <=> D-Ribulose 5-phosphate (R01056, EC 5.3.1.6). Catalysed by ribose 5-phosphate isomerase A: rpiA (ABBFA_01520).

Reaction sequence 4
Step 1: Catechol <=> cis,cis-Muconate. Catechol + Oxygen <=> cis,cis-Muconate (R00817, EC 1.13.11.1). Catalysed by catechol 1,2-dioxygenase: catA (ABBFA_01587).
Step 2: cis,cis-Muconate <=> (S)-5-Oxo-2,5-dihydrofuran-2-acetate (R06989, EC 5.5.1.1). Catalysed by muconate cycloisomerase: catB (ABBFA_01589).
Step 3: (S)-5-Oxo-2,5-dihydrofuran-2-acetate <=> 2-Oxo-2,3-dihydrofuran-5-acetate (R06990, EC 5.3.3.4). Catalysed by muconolactone D-isomerase: catC (ABBFA_01588).
Step 4: 2-Oxo-2,3-dihydrofuran-5-acetate <=> 3-Oxoadipate. 2-Oxo-2,3-dihydrofuran-5-acetate + H2O <=> 3-Oxoadipate (R02991, EC 3.1.1.24). Catalysed by 3-oxoadipate enol-lactonase: catD_1 (ABBFA_01547), catD_2 (ABBFA_01583).

Reaction sequence 5
Step 1: Anthranilate <=> Catechol. Anthranilate + Oxygen + NADH + H+ <=> Catechol + Ammonia + CO2 + NAD+ (R00823, EC 1.14.12.1). Catalysed by anthranilate 1,2-dioxygenase (deaminating, decarboxylating) large subunit: antA_2 (ABBFA_01721); anthranilate 1,2-dioxygenase (deaminating, decarboxylating) small subunit: antB (ABBFA_01722); anthranilate 1,2-dioxygenase reductase component: antC (ABBFA_01723). Alternatively: Anthranilate + Oxygen + NADPH + H+ <=> Catechol + Ammonia + CO2 + NADP+ (R00825, EC 1.14.12.1). Catalysed by anthranilate 1,2-dioxygenase (deaminating, decarboxylating) large subunit: antA_2; anthranilate 1,2-dioxygenase (deaminating, decarboxylating) small subunit: antB; anthranilate 1,2-dioxygenase reductase component: antC.

Reaction sequence 6
Step 1: Acetyl-CoA <=> Acetyl phosphate. Acetyl-CoA + Orthophosphate <=> CoA + Acetyl phosphate (R00230, EC 2.3.1.8). Catalysed by phosphate acetyltransferase: pta (ABBFA_03026).
Step 2: Acetyl phosphate <=> Acetate. ATP + Acetate <=> ADP + Acetyl phosphate (R00315, EC 2.7.2.1). Catalysed by acetate kinase: ackA (ABBFA_03025).

Reaction sequence 7 (genes listed for only part of it)
Step 1: CO2 + D-Ribulose 1,5-bisphosphate <=> 3-Phospho-D-glycerate. Reaction R00024. No gene is listed for this step.
Step 2: 3-Phospho-D-glycerate <=> 3-Phospho-D-glyceroyl phosphate. ATP + 3-Phospho-D-glycerate <=> ADP + 3-Phospho-D-glyceroyl phosphate (R01512, EC 2.7.2.3). Catalysed by phosphoglycerate kinase: pgk (ABBFA_01909).
Step 3: 3-Phospho-D-glyceroyl phosphate <=> D-Glyceraldehyde 3-phosphate. D-Glyceraldehyde 3-phosphate + Orthophosphate + NAD+ <=> 3-Phospho-D-glyceroyl phosphate + NADH + H+ (R01061, EC 1.2.1.12). Catalysed by glyceraldehyde 3-phosphate dehydrogenase (phosphorylating): gap (ABBFA_00935), epd (ABBFA_02370).
Step 4: D-Glyceraldehyde 3-phosphate <=> Glycerone phosphate (R01015, EC 5.3.1.1). Catalysed by triosephosphate isomerase (TIM): tpiA (ABBFA_03178).
Step 5: D-Glyceraldehyde 3-phosphate + Glycerone phosphate <=> D-Fructose 1,6-bisphosphate. D-Fructose 1,6-bisphosphate <=> Glycerone phosphate + D-Glyceraldehyde 3-phosphate (R01068, EC 4.1.2.13). Catalysed by fructose-bisphosphate aldolase, class II: fbaA (ABBFA_01907).
Step 6: D-Fructose 1,6-bisphosphate <=> D-Fructose 6-phosphate. D-Fructose 1,6-bisphosphate + H2O <=> D-Fructose 6-phosphate + Orthophosphate (R00762, EC 3.1.3.11). Catalysed by fructose-1,6-bisphosphatase I: fbp_1 (ABBFA_00875).
Step 7: D-Fructose 6-phosphate + D-Glyceraldehyde 3-phosphate <=> D-Erythrose 4-phosphate + D-Xylulose 5-phosphate. Reaction R01067 (tktA, dxs_2, tktB), as in step 1 of reaction sequence 3.
Step 8: D-Erythrose 4-phosphate + Glycerone phosphate <=> Sedoheptulose 1,7-bisphosphate. Sedoheptulose 1,7-bisphosphate <=> Glycerone phosphate + D-Erythrose 4-phosphate (R01829, EC 4.1.2.13). Catalysed by fructose-bisphosphate aldolase, class II: fbaA.
Step 9: From the product of step 7: D-Erythrose 4-phosphate + D-Fructose 6-phosphate <=> Sedoheptulose 7-phosphate + D-Glyceraldehyde 3-phosphate. Reaction R08575 (tal), as in step 2 of reaction sequence 3.
Step 10: From the product of step 8: Sedoheptulose 1,7-bisphosphate <=> Sedoheptulose 7-phosphate. Reaction R01845. No gene is listed for this step.
Step 11: Sedoheptulose 7-phosphate + D-Glyceraldehyde 3-phosphate <=> D-Ribose 5-phosphate + D-Xylulose 5-phosphate. Reaction R01641 (tktA, dxs_2, tktB), as in step 3 of reaction sequence 3.
Step 12: D-Ribose 5-phosphate <=> D-Ribulose 5-phosphate. Reaction R01056 (rpiA), as in step 5 of reaction sequence 3.
Step 13: From the product of step 11: D-Xylulose 5-phosphate <=> D-Ribulose 5-phosphate. Reaction R01529 (rpe), as in step 4 of reaction sequence 3.
Step 14: D-Ribulose 5-phosphate <=> D-Ribulose 1,5-bisphosphate. Reaction R01523. No gene is listed for this step.

Reaction sequence 8 (genes listed for only part of it)
Step 1: Acetyl-CoA <=> Pyruvate. Reaction R01196 or R10866. No gene is listed for this step.
Step 2: Pyruvate <=> Phosphoenolpyruvate. ATP + Pyruvate + H2O <=> AMP + Phosphoenolpyruvate + Orthophosphate (R00199, EC 2.7.9.2). Catalysed by pyruvate, water dikinase: ppsA (ABBFA_01281).
Step 3: Phosphoenolpyruvate <=> Oxaloacetate. Orthophosphate + Oxaloacetate <=> H2O + Phosphoenolpyruvate + CO2 (R00345, EC 4.1.1.31). Catalysed by phosphoenolpyruvate carboxylase: ppc (ABBFA_00028).
Step 4: Oxaloacetate <=> (S)-Malate. Reaction R00342 (mdh_1), as in step 8 of reaction sequence 2.
Step 5: (S)-Malate <=> Fumarate. Reaction R01082 (fumB, fumC), as in step 7 of reaction sequence 2.
Step 6: Fumarate <=> Succinate. Reaction R02164 (sdhA_1, sdhB, sdhC, sdhD), as in step 6 of reaction sequence 2.
Step 7: Succinate <=> Succinyl-CoA. ATP + Succinate + CoA <=> ADP + Orthophosphate + Succinyl-CoA (R00405, EC 6.2.1.5). Catalysed by succinyl-CoA synthetase alpha subunit: sucD (ABBFA_00764); succinyl-CoA synthetase beta subunit: sucC (ABBFA_00763).
Step 8: Succinyl-CoA <=> 2-Oxoglutarate. Reaction R01197. No gene is listed for this step.
Step 9: 2-Oxoglutarate <=> Isocitrate. Isocitrate + NADP+ <=> 2-Oxoglutarate + CO2 + NADPH + H+ (R00267, EC 1.1.1.42). Catalysed by isocitrate dehydrogenase: icd_1 (ABBFA_00957), icd_2 (ABBFA_00959).
Step 10: Isocitrate <=> cis-Aconitate. Isocitrate <=> cis-Aconitate + H2O (R01900, EC 4.2.1.3). Catalysed by aconitate hydratase: acnA_1; aconitate hydratase 2 / 2-methylisocitrate dehydratase: acnB.
Step 11: cis-Aconitate <=> Citrate. Citrate <=> cis-Aconitate + H2O (R01325, EC 4.2.1.3). Catalysed by aconitate hydratase: acnA_1; aconitate hydratase 2 / 2-methylisocitrate dehydratase: acnB.
Step 12: Citrate <=> (3S)-Citryl-CoA. Reaction R01322. No gene is listed for this step.
Step 13: (3S)-Citryl-CoA <=> Oxaloacetate + Acetyl-CoA. Reaction R00354. No gene is listed for this step.

Reaction sequence 9
Step 1: Phenylacetic acid <=> Phenylacetyl-CoA. ATP + Phenylacetic acid + CoA <=> AMP + Diphosphate + Phenylacetyl-CoA (R02539, EC 6.2.1.30). Catalysed by phenylacetate-CoA ligase: paaK (ABBFA_02159).
Step 2: Phenylacetyl-CoA <=> 2-(1,2-Epoxy-1,2-dihydrophenyl)acetyl-CoA. Phenylacetyl-CoA + Oxygen + NADPH + H+ <=> 2-(1,2-Epoxy-1,2-dihydrophenyl)acetyl-CoA + H2O + NADP+ (R09838, EC 1.14.13.149). Catalysed by ring-1,2-phenylacetyl-CoA epoxidase subunit PaaA: paaA (ABBFA_02168); ring-1,2-phenylacetyl-CoA epoxidase subunit PaaB: paaB (ABBFA_02167); ring-1,2-phenylacetyl-CoA epoxidase subunit PaaC: paaC (ABBFA_02166); ring-1,2-phenylacetyl-CoA epoxidase subunit PaaD: paaD (ABBFA_02165); ring-1,2-phenylacetyl-CoA epoxidase subunit PaaE: paaE (ABBFA_02164).
Step 3: 2-(1,2-Epoxy-1,2-dihydrophenyl)acetyl-CoA <=> 2-Oxepin-2(3H)-ylideneacetyl-CoA (R09837, EC 5.3.3.18). Catalysed by 2-(1,2-epoxy-1,2-dihydrophenyl)acetyl-CoA isomerase: paaG (ABBFA_02162).
Step 4: 2-Oxepin-2(3H)-ylideneacetyl-CoA <=> 3-Oxo-5,6-dehydrosuberyl-CoA semialdehyde. 2-Oxepin-2(3H)-ylideneacetyl-CoA + H2O <=> 3-Oxo-5,6-dehydrosuberyl-CoA semialdehyde (R09836, EC 3.3.2.12). Catalysed by oxepin-CoA hydrolase / 3-oxo-5,6-dehydrosuberyl-CoA semialdehyde dehydrogenase: paaZ (ABBFA_02169).
Step 5: 3-Oxo-5,6-dehydrosuberyl-CoA semialdehyde <=> 3-Oxo-5,6-dehydrosuberyl-CoA. 3-Oxo-5,6-dehydrosuberyl-CoA semialdehyde + NADP+ + H2O <=> 3-Oxo-5,6-dehydrosuberyl-CoA + NADPH + H+ (R09820, EC 1.2.1.91). Catalysed by oxepin-CoA hydrolase / 3-oxo-5,6-dehydrosuberyl-CoA semialdehyde dehydrogenase: paaZ.
Step 6: 3-Oxo-5,6-dehydrosuberyl-CoA <=> 5-Carboxy-2-pentenoyl-CoA. 3-Oxo-5,6-dehydrosuberyl-CoA + CoA <=> 5-Carboxy-2-pentenoyl-CoA + Acetyl-CoA (R09839, EC 2.3.1.223). Catalysed by 2-(1,2-epoxy-1,2-dihydrophenyl)acetyl-CoA isomerase: paaG.
Step 7: 5-Carboxy-2-pentenoyl-CoA <=> (3S)-3-Hydroxyadipyl-CoA. 5-Carboxy-2-pentenoyl-CoA + H2O <=> (3S)-3-Hydroxyadipyl-CoA (R06942, EC 4.2.1.17). Catalysed by enoyl-CoA hydratase: paaF_2 (ABBFA_02104), paaF_4 (ABBFA_02163), echA8_5 (ABBFA_03381); 3-hydroxyacyl-CoA dehydrogenase / enoyl-CoA hydratase / 3-hydroxybutyryl-CoA epimerase: fadJ (ABBFA_00610); 3-hydroxyacyl-CoA dehydrogenase / enoyl-CoA hydratase / 3-hydroxybutyryl-CoA epimerase / enoyl-CoA isomerase: fadB (ABBFA_03202).
Step 8: (3S)-3-Hydroxyadipyl-CoA <=> 3-Oxoadipyl-CoA. (3S)-3-Hydroxyadipyl-CoA + NAD+ <=> 3-Oxoadipyl-CoA + NADH + H+ (R06941, EC 1.1.1.157, 1.1.1.35). Catalysed by 3-hydroxybutyryl-CoA dehydrogenase: paaH_1 (ABBFA_02106), paaH_2 (ABBFA_02161); 3-hydroxyacyl-CoA dehydrogenase / enoyl-CoA hydratase / 3-hydroxybutyryl-CoA epimerase: fadJ; 3-hydroxyacyl-CoA dehydrogenase / enoyl-CoA hydratase / 3-hydroxybutyryl-CoA epimerase / enoyl-CoA isomerase: fadB.
Step 9: 3-Oxoadipyl-CoA <=> Succinyl-CoA. Succinyl-CoA + Acetyl-CoA <=> CoA + 3-Oxoadipyl-CoA (R00829, EC 2.3.1.16, 2.3.1.174). Catalysed by acetyl-CoA acyltransferase: fadA_2 (ABBFA_03203); 3-oxoadipyl-CoA thiolase: pcaF_1 (ABBFA_01545), pcaF_2 (ABBFA_01584), paaJ (ABBFA_02160).

Reaction sequence 10 (genes listed for only part of it)
Step 1: beta-D-Glucose 6-phosphate <=> D-Glucono-1,5-lactone 6-phosphate. Reaction R02736 or R10907. No gene is listed for this step.
Step 2: D-Glucono-1,5-lactone 6-phosphate <=> 6-Phospho-D-gluconate. D-Glucono-1,5-lactone 6-phosphate + H2O <=> 6-Phospho-D-gluconate (R02035, EC 3.1.1.31). Catalysed by 6-phosphogluconolactonase: pgl (ABBFA_01403).
Step 3: 6-Phospho-D-gluconate <=> D-Ribulose 5-phosphate. Reaction R01528 or R10221. No gene is listed for this step.
Step 4: D-Ribulose 5-phosphate <=> D-Xylulose 5-phosphate. Reaction R01529 (rpe), as in step 4 of reaction sequence 3.
Step 5: From the product of step 3: D-Ribulose 5-phosphate <=> D-Ribose 5-phosphate. Reaction R01056 (rpiA), as in step 5 of reaction sequence 3.
Step 6: D-Ribose 5-phosphate + D-Xylulose 5-phosphate <=> Sedoheptulose 7-phosphate + D-Glyceraldehyde 3-phosphate. Reaction R01641 (tktA, dxs_2, tktB), as in step 3 of reaction sequence 3.
Step 7: Sedoheptulose 7-phosphate + D-Glyceraldehyde 3-phosphate <=> D-Erythrose 4-phosphate + D-Fructose 6-phosphate. Reaction R08575 (tal), as in step 2 of reaction sequence 3.
Step 8: D-Erythrose 4-phosphate + D-Xylulose 5-phosphate <=> D-Fructose 6-phosphate + D-Glyceraldehyde 3-phosphate. Reaction R01067 (tktA, dxs_2, tktB), as in step 1 of reaction sequence 3.
Step 9: D-Fructose 6-phosphate <=> alpha-D-Glucose 6-phosphate. alpha-D-Glucose 6-phosphate <=> D-Fructose 6-phosphate (R13199, EC 5.3.1.9). Catalysed by glucose-6-phosphate isomerase: gpi (ABBFA_03415).
Step 10: alpha-D-Glucose 6-phosphate <=> beta-D-Glucose 6-phosphate (R02739, EC 5.3.1.9). Catalysed by glucose-6-phosphate isomerase: gpi.

Reaction sequence 11 (genes listed for only part of it)
Step 1: L-Aspartate <=> 4-Phospho-L-aspartate. ATP + L-Aspartate <=> ADP + 4-Phospho-L-aspartate (R00480, EC 2.7.2.4). Catalysed by aspartate kinase: lysC (ABBFA_02372).
Step 2: 4-Phospho-L-aspartate <=> L-Aspartate 4-semialdehyde. L-Aspartate 4-semialdehyde + Orthophosphate + NADP+ <=> 4-Phospho-L-aspartate + NADPH + H+ (R02291, EC 1.2.1.11). Catalysed by aspartate-semialdehyde dehydrogenase: asd (ABBFA_03081).
Step 3: L-Aspartate 4-semialdehyde <=> L-2,4-Diaminobutanoate. L-Glutamate + L-Aspartate 4-semialdehyde <=> 2-Oxoglutarate + L-2,4-Diaminobutanoate (R06977, EC 2.6.1.76). Catalysed by diaminobutyrate-2-oxoglutarate transaminase: dat (ABBFA_00990).
Step 4: L-2,4-Diaminobutanoate <=> N(gamma)-Acetyldiaminobutyrate. Reaction R06978. No gene is listed for this step.
Step 5: N(gamma)-Acetyldiaminobutyrate <=> Ectoine. Reaction R06979. No gene is listed for this step.

Reaction sequence 12 (genes listed for only part of it)
Step 1: beta-D-Glucose 6-phosphate <=> D-Glucono-1,5-lactone 6-phosphate. Reaction R02736. No gene is listed for this step.
Step 2: D-Glucono-1,5-lactone 6-phosphate <=> 6-Phospho-D-gluconate. Reaction R02035 (pgl), as in step 2 of reaction sequence 10.
Step 3: 6-Phospho-D-gluconate <=> 2-Dehydro-3-deoxy-6-phospho-D-gluconate. 6-Phospho-D-gluconate <=> 2-Dehydro-3-deoxy-6-phospho-D-gluconate + H2O (R02036, EC 4.2.1.12). Catalysed by phosphogluconate dehydratase: edd (ABBFA_03024).
Step 4: 2-Dehydro-3-deoxy-6-phospho-D-gluconate <=> D-Glyceraldehyde 3-phosphate + Pyruvate (R05605, EC 4.1.2.14). Catalysed by 2-dehydro-3-deoxyphosphogluconate aldolase / (4S)-4-hydroxy-2-oxoglutarate aldolase: eda (ABBFA_03023).

Reaction sequence 13 (genes listed for only part of it)
Step 1: Sulfate <=> Adenylyl sulfate. ATP + Sulfate <=> Diphosphate + Adenylyl sulfate (R00529, EC 2.7.7.4). Catalysed by sulfate adenylyltransferase subunit 1: cysN (ABBFA_02585); sulfate adenylyltransferase subunit 2: cysD (ABBFA_02586).
Step 2: Adenylyl sulfate <=> 3'-Phosphoadenylyl sulfate. Reaction R00509. No gene is listed for this step.
Step 3: 3'-Phosphoadenylyl sulfate <=> Sulfite. Thioredoxin + 3'-Phosphoadenylyl sulfate <=> Thioredoxin disulfide + Sulfite + Adenosine 3',5'-bisphosphate (R02021, EC 1.8.4.8). Catalysed by phosphoadenosine phosphosulfate reductase: cysH (ABBFA_00692).
Step 4: Sulfite <=> Hydrogen sulfide. Hydrogen sulfide + 3 NADP+ + 3 H2O <=> Sulfite + 3 NADPH + 3 H+ (R00858, EC 1.8.1.2). Catalysed by sulfite reductase (NADPH) flavoprotein alpha-component: cysJ (ABBFA_00668); sulfite reductase (NADPH) hemoprotein beta-component: sir (ABBFA_00616).

Reaction sequence 14
Step 1: Nitrate <=> Nitrite. Nitrite + Acceptor + H2O <=> Nitrate + Reduced acceptor (R00798, EC 1.7.99.-). Catalysed by assimilatory nitrate reductase catalytic subunit: nasA (ABBFA_01423).
Step 2: Nitrite <=> Ammonia. Ammonia + 3 NAD+ + 2 H2O <=> Nitrite + 3 NADH + 3 H+ (R00787, EC 1.7.1.15, 1.7.1.4). Catalysed by nitrite reductase (NADH) large subunit: nasD_1 (ABBFA_01421); nitrite reductase [NAD(P)H] large subunit: nasD_2 (ABBFA_01422). Alternatively: Ammonia + 3 NADP+ + 2 H2O <=> Nitrite + 3 NADPH + 3 H+ (R00789, EC 1.7.1.4). Catalysed by nitrite reductase [NAD(P)H] large subunit: nasD_2.

Reaction sequence 15 (genes listed for only part of it)
Step 1: S,S-Dimethyl-beta-propiothetin <=> 3-(Methylthio)propanoate. Reaction R10333. No gene is listed for this step.
Step 2: 3-(Methylthio)propanoate <=> 3-(Methylthio)propanoyl-CoA. ATP + 3-(Methylthio)propanoate + CoA <=> AMP + Diphosphate + 3-(Methylthio)propanoyl-CoA (R10820, EC 6.2.1.44). Catalysed by 3-(methylthio)propionyl---CoA ligase: ABBFA_02945.
Step 3: 3-(Methylthio)propanoyl-CoA <=> 3-(Methylthio)acryloyl-CoA. 3-(Methylthio)propanoyl-CoA + Acceptor <=> 3-(Methylthio)acryloyl-CoA + Reduced acceptor (R11130, EC 1.3.99.41). Catalysed by 3-(methylsulfanyl)propanoyl-CoA dehydrogenase: mmgC_1 (ABBFA_00401), mmgC_5 (ABBFA_00578), mmgC_6 (ABBFA_00579).
Step 4: 3-(Methylthio)acryloyl-CoA <=> Methanethiol + Acetaldehyde. Reaction R10936. No gene is listed for this step.

Further reactions
* Acetyl-CoA <=> Malonyl-CoA. ATP + Acetyl-CoA + HCO3- <=> ADP + Orthophosphate + Malonyl-CoA (R00742, EC 6.4.1.2). Catalysed by acetyl-CoA carboxylase, biotin carboxylase subunit: accC_1 (ABBFA_01414); acetyl-CoA carboxylase carboxyl transferase subunit alpha: accA (ABBFA_02928); acetyl-CoA carboxylase carboxyl transferase subunit beta: accD (ABBFA_00596); acetyl-CoA carboxylase biotin carboxyl carrier protein: accB (ABBFA_01415); acetyl-CoA/propionyl-CoA/long-chain acyl-CoA carboxylase, biotin carboxylase, biotin carboxyl carrier protein: accC_2 (ABBFA_02231).
* 3-Hydroxypropionyl-CoA <=> Propenoyl-CoA. 3-Hydroxypropionyl-CoA <=> Propenoyl-CoA + H2O (R03045, EC 4.2.1.17). Catalysed by enoyl-CoA hydratase: paaF_2, paaF_4, echA8_5; 3-hydroxyacyl-CoA dehydrogenase / enoyl-CoA hydratase / 3-hydroxybutyryl-CoA epimerase: fadJ; 3-hydroxyacyl-CoA dehydrogenase / enoyl-CoA hydratase / 3-hydroxybutyryl-CoA epimerase / enoyl-CoA isomerase: fadB.
* Propanoyl-CoA <=> (S)-Methylmalonyl-CoA. ATP + Propanoyl-CoA + HCO3- <=> ADP + Orthophosphate + (S)-Methylmalonyl-CoA (R01859, EC 6.4.1.3). Catalysed by acetyl-CoA/propionyl-CoA/long-chain acyl-CoA carboxylase, biotin carboxylase, biotin carboxyl carrier protein: accC_2.
* Crotonoyl-CoA <=> (S)-3-Hydroxybutanoyl-CoA. (S)-3-Hydroxybutanoyl-CoA <=> Crotonoyl-CoA + H2O (R03026, EC 4.2.1.17). Catalysed by enoyl-CoA hydratase: paaF_2, paaF_4, echA8_5; 3-hydroxyacyl-CoA dehydrogenase / enoyl-CoA hydratase / 3-hydroxybutyryl-CoA epimerase: fadJ; 3-hydroxyacyl-CoA dehydrogenase / enoyl-CoA hydratase / 3-hydroxybutyryl-CoA epimerase / enoyl-CoA isomerase: fadB.
* (S)-3-Hydroxybutanoyl-CoA <=> Acetoacetyl-CoA. (S)-3-Hydroxybutanoyl-CoA + NAD+ <=> Acetoacetyl-CoA + NADH + H+ (R01975, EC 1.1.1.35). Catalysed by 3-hydroxyacyl-CoA dehydrogenase / enoyl-CoA hydratase / 3-hydroxybutyryl-CoA epimerase: fadJ; 3-hydroxyacyl-CoA dehydrogenase / enoyl-CoA hydratase / 3-hydroxybutyryl-CoA epimerase / enoyl-CoA isomerase: fadB.
* Acetoacetyl-CoA <=> Acetyl-CoA. 2 Acetyl-CoA <=> CoA + Acetoacetyl-CoA (R00238, EC 2.3.1.16, 2.3.1.9). Catalysed by acetyl-CoA C-acetyltransferase: fadA_1 (ABBFA_00611), thlA_1 (ABBFA_00620), fadI (ABBFA_01392), thlA_2 (ABBFA_01739); acetyl-CoA acyltransferase: fadA_2.
* Oxaloacetate + Acetyl-CoA <=> Citrate. Citrate + CoA <=> Acetyl-CoA + H2O + Oxaloacetate (R00351, EC 2.3.3.1, 2.3.3.5). Catalysed by citrate synthase: gltA (ABBFA_00755); 2-methylcitrate synthase: prpC.
* Isocitrate <=> Oxalosuccinate. Isocitrate + NADP+ <=> Oxalosuccinate + NADPH + H+ (R01899, EC 1.1.1.42). Catalysed by isocitrate dehydrogenase: icd_1, icd_2.
* Oxalosuccinate <=> 2-Oxoglutarate. Oxalosuccinate <=> 2-Oxoglutarate + CO2 (R00268, EC 1.1.1.42). Catalysed by isocitrate dehydrogenase: icd_1, icd_2.
* 2-Oxoglutarate <=> L-Glutamate. L-Glutamate + NADP+ + H2O <=> 2-Oxoglutarate + Ammonia + NADPH + H+ (R00248, EC 1.4.1.13, 1.4.1.3, 1.4.1.4). Catalysed by glutamate dehydrogenase (NAD(P)+): gdhA_1 (ABBFA_00377); glutamate dehydrogenase (NADP+): gdhA_2 (ABBFA_02561); glutamate synthase (NADPH) large chain: gltB (ABBFA_00327); glutamate synthase (NADPH) small chain: gltD (ABBFA_00328).
* 5-Oxopentanoate <=> Glutarate. 5-Oxopentanoate + NAD+ + H2O <=> Glutarate + NADH + H+ (R02401, EC 1.2.1.20). Catalysed by succinate-semialdehyde dehydrogenase / glutarate-semialdehyde dehydrogenase: gabD_1 (ABBFA_00200), davD (ABBFA_02128), gabD_2 (ABBFA_02736).
* Glutarate <=> Glutaryl-CoA. Glutarate + Succinyl-CoA <=> Glutaryl-CoA + Succinate (R13035, EC 2.8.3.-). Catalysed by glutaryl-CoA transferase: bbsF_1 (ABBFA_02113), bbsF_2 (ABBFA_02869).
* Glutaryl-CoA <=> Crotonoyl-CoA. Glutaryl-CoA + Electron-transferring flavoprotein <=> Crotonoyl-CoA + Reduced electron-transferring flavoprotein + CO2 (R02488, EC 1.3.8.6). Catalysed by glutaryl-CoA dehydrogenase: mmgC_13 (ABBFA_02871).
* L-Lysine <=> D-Lysine (R00460, EC 5.1.1.10). Catalysed by amino-acid racemase: racX (ABBFA_01246).
* Glycine <=> L-Serine. 5,10-Methylenetetrahydrofolate + Glycine + H2O <=> Tetrahydrofolate + L-Serine (R00945, EC 2.1.2.1). Catalysed by glycine hydroxymethyltransferase: glyA2 (ABBFA_01120).
* Hydroxypyruvate <=> D-Glycerate. D-Glycerate + NAD+ <=> Hydroxypyruvate + NADH + H+ (R01388, EC 1.1.1.81). Catalysed by glyoxylate/hydroxypyruvate/2-ketogluconate reductase: ghrB (ABBFA_01176).
* D-Glycerate <=> 2-Phospho-D-glycerate. D-Glycerate + ATP <=> 2-Phospho-D-glycerate + ADP (R08572, EC 2.7.1.165). Catalysed by glycerate 2-kinase: garK (ABBFA_00828).
* 2-Phospho-D-glycerate <=> Phosphoenolpyruvate. 2-Phospho-D-glycerate <=> Phosphoenolpyruvate + H2O (R00658, EC 4.2.1.11). Catalysed by enolase 1/2/3: eno (ABBFA_01539).
* trans-Cinnamate <=> cis-3-(3-Carboxyethenyl)-3,5-cyclohexadiene-1,2-diol. trans-Cinnamate + Oxygen + NADH + H+ <=> cis-3-(3-Carboxyethenyl)-3,5-cyclohexadiene-1,2-diol + NAD+ (R06783, EC 1.14.12.19). Catalysed by 3-phenylpropionate/trans-cinnamate dioxygenase ferredoxin reductase component: thcD (ABBFA_02637).
* Acetate <=> Acetyl-CoA. ATP + Acetate + CoA <=> AMP + Diphosphate + Acetyl-CoA (R00235, EC 6.2.1.1). Catalysed by acetyl-CoA synthetase: acsA_1 (ABBFA_00171), acsA_2 (ABBFA_01300), acsA_3 (ABBFA_03383).
* 10-Formyltetrahydrofolate <=> 5,10-Methenyltetrahydrofolate. 5,10-Methenyltetrahydrofolate + H2O <=> 10-Formyltetrahydrofolate + H+ (R01655, EC 3.5.4.9). Catalysed by methylenetetrahydrofolate dehydrogenase (NADP+) / methenyltetrahydrofolate cyclohydrolase: folD (ABBFA_00793).
* 5,10-Methenyltetrahydrofolate <=> 5,10-Methylenetetrahydrofolate. 5,10-Methylenetetrahydrofolate + NADP+ <=> 5,10-Methenyltetrahydrofolate + NADPH (R01220, EC 1.5.1.5). Catalysed by methylenetetrahydrofolate dehydrogenase (NADP+) / methenyltetrahydrofolate cyclohydrolase: folD.
* 5,10-Methylenetetrahydrofolate <=> 5-Methyltetrahydrofolate. 5-Methyltetrahydrofolate + NAD+ <=> 5,10-Methylenetetrahydrofolate + NADH + H+ (R07168, EC 1.5.1.54). Catalysed by methylenetetrahydrofolate reductase (NADH): metF (ABBFA_01090), ABBFA_01655.
* (2R)-3-Sulfolactate <=> 3-Sulfopyruvate. (2R)-3-Sulfolactate + NAD+ <=> 3-Sulfopyruvate + NADH + H+ (R07136, EC 1.1.1.37). Catalysed by malate dehydrogenase: mdh_1.
* 5-Carboxymethyl-2-hydroxymuconate <=> 5-Carboxy-2-oxohept-3-enedioate (R04379, EC 5.3.3.10). Catalysed by 5-carboxymethyl-2-hydroxymuconate isomerase: hpcD (ABBFA_01349).
* 3-Oxopropanoate <=> Acetyl-CoA. 3-Oxopropanoate + CoA + NAD+ <=> Acetyl-CoA + CO2 + NADH + H+ (R00705, EC 1.2.1.18, 1.2.1.27). Catalysed by malonate-semialdehyde dehydrogenase (acetylating) / methylmalonate-semialdehyde dehydrogenase: mmsA_1 (ABBFA_01191), mmsA_2 (ABBFA_03385).
* 3-Oxopropanoate <=> Acetyl-CoA. 3-Oxopropanoate + CoA + NADP+ <=> Acetyl-CoA + CO2 + NADPH + H+ (R00706, EC 1.2.1.18). Catalysed by malonate-semialdehyde dehydrogenase (acetylating) / methylmalonate-semialdehyde dehydrogenase: mmsA_1, mmsA_2.
* (S)-Malate <=> Pyruvate + CO2. (S)-Malate + NADP+ <=> Pyruvate + CO2 + NADPH + H+ (R00216, EC 1.1.1.40). Catalysed by malate dehydrogenase (oxaloacetate-decarboxylating)(NADP+): maeB (ABBFA_01087).
* Acetaldehyde <=> Acetate. Acetaldehyde + NADP+ + H2O <=> Acetate + NADPH + H+ (R00711, EC 1.2.1.-). Catalysed by aldehyde dehydrogenase: acoD (ABBFA_01344).
* Glycolate <=> Glyoxylate. Glycolate + NADP+ <=> Glyoxylate + NADPH + H+ (R00465, EC 1.1.1.79). Catalysed by glyoxylate/hydroxypyruvate/2-ketogluconate reductase: ghrB.
* Succinate <=> Succinyl-CoA. Succinyl-CoA + Acetate <=> Acetyl-CoA + Succinate (R10343, EC 2.8.3.18). Catalysed by succinyl-CoA:acetate CoA-transferase: cat1 (ABBFA_00284).
* Fumarate + Acetoacetate <=> 4-Fumarylacetoacetate. Acetoacetate + Fumarate <=> 4-Fumarylacetoacetate + H2O (R01364, EC 3.7.1.2). Catalysed by fumarylacetoacetase: ABBFA_00066.
* (S)-Malate <=> Glyoxylate. (S)-Malate + CoA <=> Acetyl-CoA + H2O + Glyoxylate (R00472, EC 2.3.3.9). Catalysed by malate synthase: glcB (ABBFA_01872).
* Phosphonoacetaldehyde <=> Acetaldehyde. Phosphonoacetaldehyde + H2O <=> Acetaldehyde + Orthophosphate (R00747, EC 3.11.1.1). Catalysed by phosphonoacetaldehyde hydrolase: phnX (ABBFA_02116).
* Pyruvate <=> Acetyl-CoA. Pyruvate + CoA + NAD+ <=> Acetyl-CoA + CO2 + NADH + H+ (R00209, EC 1.2.1.104). Catalysed by pyruvate dehydrogenase E1 component: aceE (ABBFA_00151); dihydrolipoyl dehydrogenase: pdhD (ABBFA_00533), lpdG (ABBFA_00762), ABBFA_01768; pyruvate dehydrogenase E2 component (dihydrolipoyllysine-residue acetyltransferase): ABBFA_00152, pdhC (ABBFA_01769).
* Succinate semialdehyde <=> Succinate. Succinate semialdehyde + NAD+ + H2O <=> Succinate + NADH + H+ (R00713, EC 1.2.1.16). Catalysed by succinate-semialdehyde dehydrogenase / glutarate-semialdehyde dehydrogenase: gabD_1, davD, gabD_2.
* Succinate semialdehyde <=> Succinate. Succinate semialdehyde + NADP+ + H2O <=> Succinate + NADPH + H+ (R00714, EC 1.2.1.16, 1.2.1.79). Catalysed by succinate-semialdehyde dehydrogenase / glutarate-semialdehyde dehydrogenase: gabD_1, davD, gabD_2.
* (S)-3-Hydroxybutanoyl-CoA <=> Acetoacetyl-CoA. (S)-3-Hydroxybutanoyl-CoA + NADP+ <=> Acetoacetyl-CoA + NADPH + H+ (R01976, EC 1.1.1.157). Catalysed by 3-hydroxybutyryl-CoA dehydrogenase: paaH_1, paaH_2.
* 4-Methylcatechol <=> 3-Methyl-cis,cis-hexadienedioate. 4-Methylcatechol + Oxygen <=> 3-Methyl-cis,cis-hexadienedioate (R05299, EC 1.13.11.1). Catalysed by catechol 1,2-dioxygenase: catA.
* 3-Methyl-cis,cis-hexadienedioate <=> 3-Methylmuconolactone (R09229, EC 5.5.1.1). Catalysed by muconate cycloisomerase: catB.
* Oxaloacetate <=> Phosphoenolpyruvate. GTP + Oxaloacetate <=> GDP + Phosphoenolpyruvate + CO2 (R00431, EC 4.1.1.32). Catalysed by phosphoenolpyruvate carboxykinase (GTP): pckG (ABBFA_00799).
* Oxaloacetate <=> Phosphoenolpyruvate. ITP + Oxaloacetate <=> IDP + Phosphoenolpyruvate + CO2 (R00726, EC 4.1.1.32). Catalysed by phosphoenolpyruvate carboxykinase (GTP): pckG.
* Adipyl-CoA <=> 5-Carboxy-2-pentenoyl-CoA. Adipyl-CoA + FAD <=> 5-Carboxy-2-pentenoyl-CoA + FADH2 (R06943, EC 1.3.99.-). Catalysed by acyl-CoA dehydrogenase: mmgC_11 (ABBFA_02103), acrC_2 (ABBFA_02114).
* L-Glutamate <=> L-Glutamine. 2 L-Glutamate + NADP+ <=> L-Glutamine + 2-Oxoglutarate + NADPH + H+ (R00114, EC 1.4.1.13). Catalysed by glutamate synthase (NADPH) large chain: gltB; glutamate synthase (NADPH) small chain: gltD.
* L-Glutamate <=> 2-Oxoglutarate. L-Glutamate + NAD+ + H2O <=> 2-Oxoglutarate + Ammonia + NADH + H+ (R00243, EC 1.4.1.3). Catalysed by glutamate dehydrogenase (NAD(P)+): gdhA_1.
* 2-Oxoglutarate <=> Succinyl-CoA. 2-Oxoglutarate + CoA + NAD+ <=> Succinyl-CoA + CO2 + NADH + H+ (R08549, EC 1.2.1.105). Catalysed by 2-oxoglutarate dehydrogenase E1 component: sucA (ABBFA_00760); dihydrolipoyl dehydrogenase: pdhD, lpdG, ABBFA_01768; 2-oxoglutarate dehydrogenase E2 component (dihydrolipoamide succinyltransferase): sucB (ABBFA_00761).
* 4-Aminobutanoate <=> Succinate semialdehyde. 4-Aminobutanoate + 2-Oxoglutarate <=> Succinate semialdehyde + L-Glutamate (R01648, EC 2.6.1.19). Catalysed by 4-aminobutyrate aminotransferase: puuE (ABBFA_00199).
* L-Glutamate <=> L-Glutamyl-tRNA(Glu). tRNA(Glu) + L-Glutamate + ATP <=> L-Glutamyl-tRNA(Glu) + Diphosphate + AMP (R05578, EC 6.1.1.17). Catalysed by glutamyl-tRNA synthetase: gltX (ABBFA_00307).
* L-Glutamyl-tRNA(Glu) <=> (S)-4-Amino-5-oxopentanoate. L-Glutamyl-tRNA(Glu) + NADPH + H+ <=> (S)-4-Amino-5-oxopentanoate + tRNA(Glu) + NADP+ (R04109, EC 1.2.1.70). Catalysed by glutamyl-tRNA reductase: hemA (ABBFA_02752).
* (S)-4-Amino-5-oxopentanoate <=> 5-Aminolevulinate. 5-Aminolevulinate <=> (S)-4-Amino-5-oxopentanoate (R02272, EC 5.4.3.8). Catalysed by glutamate-1-semialdehyde 2,1-aminomutase: hemL (ABBFA_00979).
* 5-Aminolevulinate <=> Porphobilinogen. 2 5-Aminolevulinate <=> Porphobilinogen + 2 H2O (R00036, EC 4.2.1.24). Catalysed by porphobilinogen synthase: hemB (ABBFA_02686).
* Porphobilinogen <=> Hydroxymethylbilane. 4 Porphobilinogen + H2O <=> Hydroxymethylbilane + 4 Ammonia (R00084, EC 2.5.1.61). Catalysed by hydroxymethylbilane synthase: hemC (ABBFA_03244).

This pathway is Microbial metabolism in diverse environments - Acinetobacter baumannii AB307-0294.
KEGG pathway abb01120
Class: Pathway map
